A KEGG organism pathway
Organism: Picosynechococcus sp. PCC 7003 (Prokaryotes > Bacteria > Cyanobacteriota > Picosynechococcus)
Derived from the reference map by orthology, which does not show that the pathway is active here.

Reactions:
- L-Glutamate => L-Glutamyl 5-phosphate. ATP + L-Glutamate <=> ADP + L-Glutamyl 5-phosphate (R00239, EC 2.7.2.11). Catalysed by glutamate 5-kinase: AWQ21_09520.
- L-Glutamyl 5-phosphate => L-Glutamate 5-semialdehyde. L-Glutamate 5-semialdehyde + Orthophosphate + NADP+ <=> L-Glutamyl 5-phosphate + NADPH + H+ (R03313, EC 1.2.1.41). Catalysed by glutamate-5-semialdehyde dehydrogenase: AWQ21_03050, AWQ21_11475.

This pathway is Carbapenem biosynthesis - Picosynechococcus sp. PCC 7003.
KEGG pathway syl00332
Class: Metabolism > Biosynthesis of other secondary metabolites

Carbapenems are broad-spectrum beta-lactam antibiotics, which are often considered as the antibiotics of last resort. A naturally occurring carbapenem, thienamycin, was first discovered in Streptomyces cattleya. This diagram shows how a simple carbapenem, carbapenem-3-carboxylate, is synthesized from malonyl-CoA and pyrroline-5-carboxylate. For structurally complex carbapenems, such as thienamycin, olivanic acid, epi-thienamycin and carbapenems of the OA-6129 group, uncertainty remains about the mechanism and timing for the inversion of the C-5 carbapenam bridgehead, the desaturation of the C-2/C-3 bond and the attachment of the C-2 and C-6 side chains.
